ATP-driven transport in an organism or community that the file does not name
Subsystem of P2_F2 (Mvgnu/glyclact), a genome-scale metabolic model of an organism or community that the file does not name. It holds 12 reactions and 12 genes.
The model file names no subsystems; reactions are grouped by the subsystem or pathway that their identifiers have in BiGG, VMH, KEGG or MetaCyc, so a group may be only a fragment of its pathway.

- L-Arginine [extracellular space] + ATP [cytosol] + H2O [cytosol] => ADP [cytosol] + L-Arginine [cytosol] + H+ [cytosol] + Phosphate [cytosol]. L-arginine transport via ABC system (EC 3.6.3.21), encoded by GBIGEBHN_00294 or GBIGEBHN_00739 or GBIGEBHN_00907 or GBIGEBHN_01507 or (GBIGEBHN_00049 and GBIGEBHN_01732) or (GBIGEBHN_00294 and GBIGEBHN_00513 and GBIGEBHN_01847).
- L-Asparagine [extracellular space] + ATP [cytosol] + H2O [cytosol] => ADP [cytosol] + L-Asparagine [cytosol] + H+ [cytosol] + Phosphate [cytosol]. L-asparagine transport via ABC system, encoded by GBIGEBHN_00294 or GBIGEBHN_00739 or GBIGEBHN_00907 or GBIGEBHN_01507.
- ATP [cytosol] + Glycine [extracellular space] + H2O [cytosol] => ADP [cytosol] + Glycine [cytosol] + H+ [cytosol] + Phosphate [cytosol]. Glycine transport via ABC system, encoded by GBIGEBHN_00294 or GBIGEBHN_00739 or GBIGEBHN_00907 or GBIGEBHN_01507.
- ATP [cytosol] + H2O [cytosol] + L-Lysine [extracellular space] => ADP [cytosol] + H+ [cytosol] + L-Lysine [cytosol] + Phosphate [cytosol]. L-lysine transport via ABC system (EC 3.6.3.21), encoded by GBIGEBHN_00294 or GBIGEBHN_00739 or GBIGEBHN_00907 or GBIGEBHN_01507 or GBIGEBHN_02948.
- ATP [cytosol] + H2O [cytosol] + Sodium [extracellular space] => ADP [cytosol] + H+ [cytosol] + Sodium [cytosol] + Phosphate [cytosol]. NAabc, encoded by GBIGEBHN_00957.
- ATP [cytosol] + H2O [cytosol] + Nitrate [extracellular space] => ADP [cytosol] + H+ [cytosol] + Nitrate [cytosol] + Phosphate [cytosol]. NO3abc, encoded by GBIGEBHN_02211.
- ATP [cytosol] + H2O [cytosol] + L-Phenylalanine [extracellular space] => ADP [cytosol] + H+ [cytosol] + L-Phenylalanine [cytosol] + Phosphate [cytosol]. PHEabc, encoded by GBIGEBHN_00294 or GBIGEBHN_00739 or GBIGEBHN_00907 or GBIGEBHN_01507.
- ATP [cytosol] + H2O [cytosol] + Phosphonate [extracellular space] => ADP [cytosol] + H+ [cytosol] + Phosphate [cytosol] + Phosphonate [cytosol]. PPATabc, encoded by GBIGEBHN_03957.
- ATP [cytosol] + H2O [cytosol] + L-Serine [extracellular space] => ADP [cytosol] + H+ [cytosol] + Phosphate [cytosol] + L-Serine [cytosol]. L-serine transport via ABC system, encoded by GBIGEBHN_00294 or GBIGEBHN_00739 or GBIGEBHN_00907 or GBIGEBHN_01507.
- ATP [cytosol] + H2O [cytosol] + L-Threonine [extracellular space] => ADP [cytosol] + H+ [cytosol] + Phosphate [cytosol] + L-Threonine [cytosol]. L-threonine transport via ABC system, encoded by GBIGEBHN_00294 or GBIGEBHN_00739 or GBIGEBHN_00907 or GBIGEBHN_01507.
- ATP [cytosol] + H2O [cytosol] + L-Tryptophan [extracellular space] => ADP [cytosol] + H+ [cytosol] + Phosphate [cytosol] + L-Tryptophan [cytosol]. TRPabc, encoded by GBIGEBHN_00294 or GBIGEBHN_00739 or GBIGEBHN_00907 or GBIGEBHN_01507.
- ATP [cytosol] + H2O [cytosol] + L-Tyrosine [extracellular space] => ADP [cytosol] + H+ [cytosol] + Phosphate [cytosol] + L-Tyrosine [cytosol]. TYRabc, encoded by GBIGEBHN_00294 or GBIGEBHN_00739 or GBIGEBHN_00907 or GBIGEBHN_01507.